D-Alanine metabolism in Campylobacter jejuni 32488
Subsystem of 1338035.3 (emmamglass/PATHGENN), a genome-scale metabolic model of Campylobacter jejuni 32488. It holds 3 reactions and 4 genes.
The model file names no subsystems; reactions are grouped by the subsystem or pathway that their identifiers have in BiGG, VMH, KEGG or MetaCyc, so a group may be only a fragment of its pathway.
Identifiers like cff:CFF8240_1464 are KEGG genes, often of other species, which seem to stand in for this genome's matching genes.

1. ALAR, EC 5.1.1.1
   L-Alanine <-> D-Alanine  (cytosol)
   Genes: cje:Cj0905c

2. D-Alanine:poly(ribitol phosphate) ligase (AMP-forming), EC 6.1.1.13
   D-Alanine + (Ribitol phosphate)n + ATP <-> O-D-Alanyl-poly(ribitol phosphate) + PPi + AMP + H+  (cytosol)
   Genes: cff:CFF8240_1464 or cjz:M635_02225

3. ALAALAr, EC 6.3.2.4
   ATP + 2 D-Alanine -> ADP + Phosphate + H+ + Ala-Ala  (cytosol)
   Genes: cjz:M635_08290